Lactobacillus brevis strain TMW 1.2113 (Tjmoutinho/Lactobacillus): Transport (part 2 of 2)
Organism: Levilactobacillus brevis
115 reactions and 101 genes.
The model file names no subsystems; reactions are grouped by the subsystem or pathway that their identifiers have in BiGG, VMH, KEGG or MetaCyc, so a group may be only a fragment of its pathway.

reaction | equation | compartment | EC | gene rule | PMID
D-galactose transport in via proton symport | H+ [extracellular] + Galactose [extracellular] ⇌ H+ [cytosol] + Galactose [cytosol] | several | - | 1580__SBML_DOTvSBML_DOT__peg_._705 or 1580__SBML_DOTvSBML_DOT__peg_._861 | -
cytosine transport in via proton symport | H+ [extracellular] + Cytosine [extracellular] ⇌ H+ [cytosol] + Cytosine [cytosol] | several | - | 1580__SBML_DOTvSBML_DOT__peg_._154 or 1580__SBML_DOTvSBML_DOT__peg_._2205 | -
Thiamine transporter | H+ [extracellular] + Thiamin [extracellular] ⇌ H+ [cytosol] + Thiamin [cytosol] | several | - | 1580__SBML_DOTvSBML_DOT__peg_._154 or 1580__SBML_DOTvSBML_DOT__peg_._2205 | -
Isethionate transport via ABC system | H2O [cytosol] + ATP [cytosol] + Isethionate [extracellular] → ADP [cytosol] + Phosphate [cytosol] + H+ [cytosol] + Isethionate [cytosol] | several | - | 1580__SBML_DOTvSBML_DOT__peg_._2403 and 1580__SBML_DOTvSBML_DOT__peg_._256 | -
butanesulfonate transport via ABC system | H2O [cytosol] + ATP [cytosol] + butanesulfonate [extracellular] → ADP [cytosol] + Phosphate [cytosol] + H+ [cytosol] + butanesulfonate [cytosol] | several | - | 1580__SBML_DOTvSBML_DOT__peg_._2403 and 1580__SBML_DOTvSBML_DOT__peg_._256 | -
L-lysine reversible transport via proton symport | L-Lysine [extracellular] + H+ [extracellular] ⇌ L-Lysine [cytosol] + H+ [cytosol] | several | - | 1580__SBML_DOTvSBML_DOT__peg_._736 | -
Glycine betaine transport via ABC system | H2O [cytosol] + ATP [cytosol] + BET [extracellular] → ADP [cytosol] + Phosphate [cytosol] + H+ [cytosol] + BET [cytosol] | several | 3.A.1.12.- | (1580__SBML_DOTvSBML_DOT__peg_._2382 and 1580__SBML_DOTvSBML_DOT__peg_._2382 and 1580__SBML_DOTvSBML_DOT__peg_._2383) or 1580__SBML_DOTvSBML_DOT__peg_._2383 | -
Gly-Try ABC transporters | H2O [cytosol] + ATP [cytosol] + Gly-Tyr [extracellular] → ADP [cytosol] + Phosphate [cytosol] + H+ [cytosol] + Gly-Tyr [cytosol] | several | 3.A.1.5.- | (1580__SBML_DOTvSBML_DOT__peg_._2478 or 1580__SBML_DOTvSBML_DOT__peg_._2479 or 1580__SBML_DOTvSBML_DOT__peg_._678) or (1580__SBML_DOTvSBML_DOT__peg_._2481 or 1580__SBML_DOTvSBML_DOT__peg_._676) or (1580__SBML_DOTvSBML_DOT__peg_._2476 or 1580__SBML_DOTvSBML_DOT__peg_._2477 or 1580__SBML_DOTvSBML_DOT__peg_._677) or (1580__SBML_DOTvSBML_DOT__peg_._1185 or 1580__SBML_DOTvSBML_DOT__peg_._18 or 1580__SBML_DOTvSBML_DOT__peg_._1883 or 1580__SBML_DOTvSBML_DOT__peg_._21 or 1580__SBML_DOTvSBML_DOT__peg_._212 or 1580__SBML_DOTvSBML_DOT__peg_._2482 or 1580__SBML_DOTvSBML_DOT__peg_._32 or 1580__SBML_DOTvSBML_DOT__peg_._475 or 1580__SBML_DOTvSBML_DOT__peg_._492 or 1580__SBML_DOTvSBML_DOT__peg_._672 or 1580__SBML_DOTvSBML_DOT__peg_._673 or 1580__SBML_DOTvSBML_DOT__peg_._674 or 1580__SBML_DOTvSBML_DOT__peg_._88) | -
ATP phosphohydrolase (ferric-ion-transporting) | H2O [cytosol] + ATP [cytosol] + fe3 [extracellular] → ADP [cytosol] + Phosphate [cytosol] + H+ [cytosol] + fe3 [cytosol] | several | 3.6.3.30, 7.2.2.e | - | -
Proton sodium antiport | H+ [cytosol] + Na+ [extracellular] ⇌ H+ [extracellular] + Na+ [cytosol] | several | - | (1580__SBML_DOTvSBML_DOT__peg_._2186 or 1580__SBML_DOTvSBML_DOT__peg_._2271) or (1580__SBML_DOTvSBML_DOT__peg_._1485 or 1580__SBML_DOTvSBML_DOT__peg_._1922 or 1580__SBML_DOTvSBML_DOT__peg_._397 or 1580__SBML_DOTvSBML_DOT__peg_._680) or (1580__SBML_DOTvSBML_DOT__peg_._1485 or 1580__SBML_DOTvSBML_DOT__peg_._1922 or 1580__SBML_DOTvSBML_DOT__peg_._397 or 1580__SBML_DOTvSBML_DOT__peg_._680) | -
manganese transport in via proton symport | Mn2+ [extracellular] + H+ [extracellular] → Mn2+ [cytosol] + H+ [cytosol] | several | 2.A.55.-.- | 1580__SBML_DOTvSBML_DOT__peg_._2199 or 1580__SBML_DOTvSBML_DOT__peg_._2293 or 1580__SBML_DOTvSBML_DOT__peg_._2294 or 1580__SBML_DOTvSBML_DOT__peg_._2420 | -
cobalt transport in/out via permease (no H+) | Co2+ [cytosol] ⇌ Co2+ [extracellular] | several | - | 1580__SBML_DOTvSBML_DOT__peg_._2317 or 1580__SBML_DOTvSBML_DOT__peg_._300 | -
arsenobetaine transport in via ABC system | H2O [cytosol] + ATP [cytosol] + ARSENOBETAINE [extracellular] → ADP [cytosol] + Phosphate [cytosol] + H+ [cytosol] + ARSENOBETAINE [cytosol] | several | - | 1580__SBML_DOTvSBML_DOT__peg_._2382 and 1580__SBML_DOTvSBML_DOT__peg_._2382 and 1580__SBML_DOTvSBML_DOT__peg_._2383 | -
L-methionine S-oxide transport via ABC system | H2O [cytosol] + ATP [cytosol] + L-Methionine S-oxide [extracellular] → ADP [cytosol] + Phosphate [cytosol] + H+ [cytosol] + L-Methionine S-oxide [cytosol] | several | - | 1580__SBML_DOTvSBML_DOT__peg_._479 and 1580__SBML_DOTvSBML_DOT__peg_._482 | -
Mercury (Hg+2) ABC transporter | H2O [cytosol] + ATP [cytosol] + Hg2+ [cytosol] → ADP [cytosol] + Phosphate [cytosol] + H+ [cytosol] + Hg2+ [extracellular] | several | - | 1580__SBML_DOTvSBML_DOT__peg_._2360 or 1580__SBML_DOTvSBML_DOT__peg_._2364 or 1580__SBML_DOTvSBML_DOT__peg_._2738 | -
oligopeptide-transporting ATPase | H2O [cytosol] + ATP [cytosol] + Ala-Leu [extracellular] → ADP [cytosol] + Phosphate [cytosol] + H+ [cytosol] + Ala-Leu [cytosol] | several | 3.6.3.23, 3.A.1.5.- | (1580__SBML_DOTvSBML_DOT__peg_._2478 or 1580__SBML_DOTvSBML_DOT__peg_._2479 or 1580__SBML_DOTvSBML_DOT__peg_._678) or (1580__SBML_DOTvSBML_DOT__peg_._2481 or 1580__SBML_DOTvSBML_DOT__peg_._676) or (1580__SBML_DOTvSBML_DOT__peg_._2476 or 1580__SBML_DOTvSBML_DOT__peg_._2477 or 1580__SBML_DOTvSBML_DOT__peg_._677) or (1580__SBML_DOTvSBML_DOT__peg_._1185 or 1580__SBML_DOTvSBML_DOT__peg_._18 or 1580__SBML_DOTvSBML_DOT__peg_._1883 or 1580__SBML_DOTvSBML_DOT__peg_._21 or 1580__SBML_DOTvSBML_DOT__peg_._212 or 1580__SBML_DOTvSBML_DOT__peg_._2482 or 1580__SBML_DOTvSBML_DOT__peg_._32 or 1580__SBML_DOTvSBML_DOT__peg_._475 or 1580__SBML_DOTvSBML_DOT__peg_._492 or 1580__SBML_DOTvSBML_DOT__peg_._672 or 1580__SBML_DOTvSBML_DOT__peg_._673 or 1580__SBML_DOTvSBML_DOT__peg_._674 or 1580__SBML_DOTvSBML_DOT__peg_._88) | -
cysteate transport via ABC system | H2O [cytosol] + ATP [cytosol] + L-Cysteate [extracellular] → ADP [cytosol] + Phosphate [cytosol] + H+ [cytosol] + L-Cysteate [cytosol] | several | - | 1580__SBML_DOTvSBML_DOT__peg_._2403 and 1580__SBML_DOTvSBML_DOT__peg_._256 | -
oligopeptide-transporting ATPase | H2O [cytosol] + ATP [cytosol] + gly-asp-L [extracellular] → ADP [cytosol] + Phosphate [cytosol] + H+ [cytosol] + gly-asp-L [cytosol] | several | 3.6.3.23 | (1580__SBML_DOTvSBML_DOT__peg_._2478 or 1580__SBML_DOTvSBML_DOT__peg_._2479 or 1580__SBML_DOTvSBML_DOT__peg_._678) or (1580__SBML_DOTvSBML_DOT__peg_._2481 or 1580__SBML_DOTvSBML_DOT__peg_._676) or (1580__SBML_DOTvSBML_DOT__peg_._2476 or 1580__SBML_DOTvSBML_DOT__peg_._2477 or 1580__SBML_DOTvSBML_DOT__peg_._677) or (1580__SBML_DOTvSBML_DOT__peg_._1185 or 1580__SBML_DOTvSBML_DOT__peg_._18 or 1580__SBML_DOTvSBML_DOT__peg_._1883 or 1580__SBML_DOTvSBML_DOT__peg_._21 or 1580__SBML_DOTvSBML_DOT__peg_._212 or 1580__SBML_DOTvSBML_DOT__peg_._2482 or 1580__SBML_DOTvSBML_DOT__peg_._32 or 1580__SBML_DOTvSBML_DOT__peg_._475 or 1580__SBML_DOTvSBML_DOT__peg_._492 or 1580__SBML_DOTvSBML_DOT__peg_._672 or 1580__SBML_DOTvSBML_DOT__peg_._673 or 1580__SBML_DOTvSBML_DOT__peg_._674 or 1580__SBML_DOTvSBML_DOT__peg_._88) | -
MOPS transport via ABC system | H2O [cytosol] + ATP [cytosol] + MOPS [extracellular] → ADP [cytosol] + Phosphate [cytosol] + H+ [cytosol] + MOPS [cytosol] | several | - | 1580__SBML_DOTvSBML_DOT__peg_._2403 and 1580__SBML_DOTvSBML_DOT__peg_._256 | -
cytochrome oxidase bd (menaquinol-8: 2 protons) | 0.5 O2 [cytosol] + 2 H+ [cytosol] + Menaquinol 8 [cytosol] → H2O [cytosol] + 2 H+ [extracellular] + Menaquinone 8 [cytosol] | several | - | 1580__SBML_DOTvSBML_DOT__peg_._812 or 1580__SBML_DOTvSBML_DOT__peg_._813 | -
Hypoxanthine ion-coupled transport | H+ [extracellular] + HYXN [extracellular] ⇌ H+ [cytosol] + HYXN [cytosol] | several | - | 1580__SBML_DOTvSBML_DOT__peg_._2605 | -
Crotono-betaine ABC transport | H2O [cytosol] + ATP [cytosol] + crotonobetaine [extracellular] → ADP [cytosol] + Phosphate [cytosol] + H+ [cytosol] + crotonobetaine [cytosol] | several | - | 1580__SBML_DOTvSBML_DOT__peg_._2382 and 1580__SBML_DOTvSBML_DOT__peg_._2382 and 1580__SBML_DOTvSBML_DOT__peg_._2383 | -
sulfoacetate transport via ABC system | H2O [cytosol] + ATP [cytosol] + Sulfoacetate [extracellular] → ADP [cytosol] + Phosphate [cytosol] + H+ [cytosol] + Sulfoacetate [cytosol] | several | - | 1580__SBML_DOTvSBML_DOT__peg_._2403 and 1580__SBML_DOTvSBML_DOT__peg_._256 | -
Dipeptide transport via ABC system (gly-pro-L) | H2O [cytosol] + ATP [cytosol] + gly-pro-L [extracellular] → ADP [cytosol] + Phosphate [cytosol] + H+ [cytosol] + gly-pro-L [cytosol] | several | 3.A.1.5.- | (1580__SBML_DOTvSBML_DOT__peg_._2478 or 1580__SBML_DOTvSBML_DOT__peg_._2479 or 1580__SBML_DOTvSBML_DOT__peg_._678) or (1580__SBML_DOTvSBML_DOT__peg_._2481 or 1580__SBML_DOTvSBML_DOT__peg_._676) or (1580__SBML_DOTvSBML_DOT__peg_._2476 or 1580__SBML_DOTvSBML_DOT__peg_._2477 or 1580__SBML_DOTvSBML_DOT__peg_._677) or (1580__SBML_DOTvSBML_DOT__peg_._1185 or 1580__SBML_DOTvSBML_DOT__peg_._18 or 1580__SBML_DOTvSBML_DOT__peg_._1883 or 1580__SBML_DOTvSBML_DOT__peg_._21 or 1580__SBML_DOTvSBML_DOT__peg_._212 or 1580__SBML_DOTvSBML_DOT__peg_._2482 or 1580__SBML_DOTvSBML_DOT__peg_._32 or 1580__SBML_DOTvSBML_DOT__peg_._475 or 1580__SBML_DOTvSBML_DOT__peg_._492 or 1580__SBML_DOTvSBML_DOT__peg_._672 or 1580__SBML_DOTvSBML_DOT__peg_._673 or 1580__SBML_DOTvSBML_DOT__peg_._674 or 1580__SBML_DOTvSBML_DOT__peg_._88) | -
Gly-Leu ABC transporters | H2O [cytosol] + ATP [cytosol] + Gly-Leu [extracellular] → ADP [cytosol] + Phosphate [cytosol] + H+ [cytosol] + Gly-Leu [cytosol] | several | 3.A.1.5.- | (1580__SBML_DOTvSBML_DOT__peg_._2478 or 1580__SBML_DOTvSBML_DOT__peg_._2479 or 1580__SBML_DOTvSBML_DOT__peg_._678) or (1580__SBML_DOTvSBML_DOT__peg_._2481 or 1580__SBML_DOTvSBML_DOT__peg_._676) or (1580__SBML_DOTvSBML_DOT__peg_._2476 or 1580__SBML_DOTvSBML_DOT__peg_._2477 or 1580__SBML_DOTvSBML_DOT__peg_._677) or (1580__SBML_DOTvSBML_DOT__peg_._1185 or 1580__SBML_DOTvSBML_DOT__peg_._18 or 1580__SBML_DOTvSBML_DOT__peg_._1883 or 1580__SBML_DOTvSBML_DOT__peg_._21 or 1580__SBML_DOTvSBML_DOT__peg_._212 or 1580__SBML_DOTvSBML_DOT__peg_._2482 or 1580__SBML_DOTvSBML_DOT__peg_._32 or 1580__SBML_DOTvSBML_DOT__peg_._475 or 1580__SBML_DOTvSBML_DOT__peg_._492 or 1580__SBML_DOTvSBML_DOT__peg_._672 or 1580__SBML_DOTvSBML_DOT__peg_._673 or 1580__SBML_DOTvSBML_DOT__peg_._674 or 1580__SBML_DOTvSBML_DOT__peg_._88) | -
O2 transport via diffusion | O2 [extracellular] ⇌ O2 [cytosol] | several | - | - | -
Dipeptide transport via ABC system (gly-glu) | H2O [cytosol] + ATP [cytosol] + gly-glu-L [extracellular] → ADP [cytosol] + Phosphate [cytosol] + H+ [cytosol] + gly-glu-L [cytosol] | several | - | (1580__SBML_DOTvSBML_DOT__peg_._2478 or 1580__SBML_DOTvSBML_DOT__peg_._2479 or 1580__SBML_DOTvSBML_DOT__peg_._678) or (1580__SBML_DOTvSBML_DOT__peg_._2481 or 1580__SBML_DOTvSBML_DOT__peg_._676) or (1580__SBML_DOTvSBML_DOT__peg_._2476 or 1580__SBML_DOTvSBML_DOT__peg_._2477 or 1580__SBML_DOTvSBML_DOT__peg_._677) or (1580__SBML_DOTvSBML_DOT__peg_._1185 or 1580__SBML_DOTvSBML_DOT__peg_._18 or 1580__SBML_DOTvSBML_DOT__peg_._1883 or 1580__SBML_DOTvSBML_DOT__peg_._21 or 1580__SBML_DOTvSBML_DOT__peg_._212 or 1580__SBML_DOTvSBML_DOT__peg_._2482 or 1580__SBML_DOTvSBML_DOT__peg_._32 or 1580__SBML_DOTvSBML_DOT__peg_._475 or 1580__SBML_DOTvSBML_DOT__peg_._492 or 1580__SBML_DOTvSBML_DOT__peg_._672 or 1580__SBML_DOTvSBML_DOT__peg_._673 or 1580__SBML_DOTvSBML_DOT__peg_._674 or 1580__SBML_DOTvSBML_DOT__peg_._88) | -
methanesulfonate transport via ABC system | H2O [cytosol] + ATP [cytosol] + methanesulfonate [extracellular] → ADP [cytosol] + Phosphate [cytosol] + H+ [cytosol] + methanesulfonate [cytosol] | several | - | 1580__SBML_DOTvSBML_DOT__peg_._2403 and 1580__SBML_DOTvSBML_DOT__peg_._256 | -
oligopeptide-transporting ATPase | H2O [cytosol] + ATP [cytosol] + Ala-Gln [extracellular] → ADP [cytosol] + Phosphate [cytosol] + H+ [cytosol] + Ala-Gln [cytosol] | several | 3.6.3.23, 3.A.1.5.- | (1580__SBML_DOTvSBML_DOT__peg_._2478 or 1580__SBML_DOTvSBML_DOT__peg_._2479 or 1580__SBML_DOTvSBML_DOT__peg_._678) or (1580__SBML_DOTvSBML_DOT__peg_._2481 or 1580__SBML_DOTvSBML_DOT__peg_._676) or (1580__SBML_DOTvSBML_DOT__peg_._2476 or 1580__SBML_DOTvSBML_DOT__peg_._2477 or 1580__SBML_DOTvSBML_DOT__peg_._677) or (1580__SBML_DOTvSBML_DOT__peg_._1185 or 1580__SBML_DOTvSBML_DOT__peg_._18 or 1580__SBML_DOTvSBML_DOT__peg_._1883 or 1580__SBML_DOTvSBML_DOT__peg_._21 or 1580__SBML_DOTvSBML_DOT__peg_._212 or 1580__SBML_DOTvSBML_DOT__peg_._2482 or 1580__SBML_DOTvSBML_DOT__peg_._32 or 1580__SBML_DOTvSBML_DOT__peg_._475 or 1580__SBML_DOTvSBML_DOT__peg_._492 or 1580__SBML_DOTvSBML_DOT__peg_._672 or 1580__SBML_DOTvSBML_DOT__peg_._673 or 1580__SBML_DOTvSBML_DOT__peg_._674 or 1580__SBML_DOTvSBML_DOT__peg_._88) | -
Uracil permease | H+ [extracellular] + Uracil [extracellular] ⇌ H+ [cytosol] + Uracil [cytosol] | several | 2.A.40.-.- | (1580__SBML_DOTvSBML_DOT__peg_._154 or 1580__SBML_DOTvSBML_DOT__peg_._2205) or 1580__SBML_DOTvSBML_DOT__peg_._720 | -
ATP phosphohydrolase (polar-amino-acid-importing) | H2O [cytosol] + ATP [cytosol] + L-Glutamine [extracellular] → ADP [cytosol] + Phosphate [cytosol] + L-Glutamine [cytosol] + H+ [cytosol] | several | 3.6.3.21, 7.4.2.1 | 1580__SBML_DOTvSBML_DOT__peg_._1934 or 1580__SBML_DOTvSBML_DOT__peg_._667 | -
Dipeptide transport via ABC system (met-ala) | H2O [cytosol] + ATP [cytosol] + met-L-ala-L [extracellular] → ADP [cytosol] + Phosphate [cytosol] + H+ [cytosol] + met-L-ala-L [cytosol] | several | 3.A.1.5.- | (1580__SBML_DOTvSBML_DOT__peg_._2478 or 1580__SBML_DOTvSBML_DOT__peg_._2479 or 1580__SBML_DOTvSBML_DOT__peg_._678) or (1580__SBML_DOTvSBML_DOT__peg_._2481 or 1580__SBML_DOTvSBML_DOT__peg_._676) or (1580__SBML_DOTvSBML_DOT__peg_._2476 or 1580__SBML_DOTvSBML_DOT__peg_._2477 or 1580__SBML_DOTvSBML_DOT__peg_._677) or (1580__SBML_DOTvSBML_DOT__peg_._1185 or 1580__SBML_DOTvSBML_DOT__peg_._18 or 1580__SBML_DOTvSBML_DOT__peg_._1883 or 1580__SBML_DOTvSBML_DOT__peg_._21 or 1580__SBML_DOTvSBML_DOT__peg_._212 or 1580__SBML_DOTvSBML_DOT__peg_._2482 or 1580__SBML_DOTvSBML_DOT__peg_._32 or 1580__SBML_DOTvSBML_DOT__peg_._475 or 1580__SBML_DOTvSBML_DOT__peg_._492 or 1580__SBML_DOTvSBML_DOT__peg_._672 or 1580__SBML_DOTvSBML_DOT__peg_._673 or 1580__SBML_DOTvSBML_DOT__peg_._674 or 1580__SBML_DOTvSBML_DOT__peg_._88) | -
Dipeptide transport via ABC system (gly-asn) | H2O [cytosol] + ATP [cytosol] + gly-asn-L [extracellular] → ADP [cytosol] + Phosphate [cytosol] + H+ [cytosol] + gly-asn-L [cytosol] | several | 3.A.1.5.- | (1580__SBML_DOTvSBML_DOT__peg_._2478 or 1580__SBML_DOTvSBML_DOT__peg_._2479 or 1580__SBML_DOTvSBML_DOT__peg_._678) or (1580__SBML_DOTvSBML_DOT__peg_._2481 or 1580__SBML_DOTvSBML_DOT__peg_._676) or (1580__SBML_DOTvSBML_DOT__peg_._2476 or 1580__SBML_DOTvSBML_DOT__peg_._2477 or 1580__SBML_DOTvSBML_DOT__peg_._677) or (1580__SBML_DOTvSBML_DOT__peg_._1185 or 1580__SBML_DOTvSBML_DOT__peg_._18 or 1580__SBML_DOTvSBML_DOT__peg_._1883 or 1580__SBML_DOTvSBML_DOT__peg_._21 or 1580__SBML_DOTvSBML_DOT__peg_._212 or 1580__SBML_DOTvSBML_DOT__peg_._2482 or 1580__SBML_DOTvSBML_DOT__peg_._32 or 1580__SBML_DOTvSBML_DOT__peg_._475 or 1580__SBML_DOTvSBML_DOT__peg_._492 or 1580__SBML_DOTvSBML_DOT__peg_._672 or 1580__SBML_DOTvSBML_DOT__peg_._673 or 1580__SBML_DOTvSBML_DOT__peg_._674 or 1580__SBML_DOTvSBML_DOT__peg_._88) | -
Potassium uptake | K+ [extracellular] ⇌ K+ [cytosol] | several | 1.A.1.-.- | 1580__SBML_DOTvSBML_DOT__peg_._1754 | -
Lactose transport via proton symport | H+ [extracellular] + LACT [extracellular] ⇌ H+ [cytosol] + LACT [cytosol] | several | - | 1580__SBML_DOTvSBML_DOT__peg_._700 | -
oligopeptide-transporting ATPase | H2O [cytosol] + ATP [cytosol] + Ala-His [extracellular] → ADP [cytosol] + Phosphate [cytosol] + H+ [cytosol] + Ala-His [cytosol] | several | 3.6.3.23, 3.A.1.5.- | (1580__SBML_DOTvSBML_DOT__peg_._2478 or 1580__SBML_DOTvSBML_DOT__peg_._2479 or 1580__SBML_DOTvSBML_DOT__peg_._678) or (1580__SBML_DOTvSBML_DOT__peg_._2481 or 1580__SBML_DOTvSBML_DOT__peg_._676) or (1580__SBML_DOTvSBML_DOT__peg_._2476 or 1580__SBML_DOTvSBML_DOT__peg_._2477 or 1580__SBML_DOTvSBML_DOT__peg_._677) or (1580__SBML_DOTvSBML_DOT__peg_._1185 or 1580__SBML_DOTvSBML_DOT__peg_._18 or 1580__SBML_DOTvSBML_DOT__peg_._1883 or 1580__SBML_DOTvSBML_DOT__peg_._21 or 1580__SBML_DOTvSBML_DOT__peg_._212 or 1580__SBML_DOTvSBML_DOT__peg_._2482 or 1580__SBML_DOTvSBML_DOT__peg_._32 or 1580__SBML_DOTvSBML_DOT__peg_._475 or 1580__SBML_DOTvSBML_DOT__peg_._492 or 1580__SBML_DOTvSBML_DOT__peg_._672 or 1580__SBML_DOTvSBML_DOT__peg_._673 or 1580__SBML_DOTvSBML_DOT__peg_._674 or 1580__SBML_DOTvSBML_DOT__peg_._88) | -
thiamine transport via ABC system | H2O [cytosol] + ATP [cytosol] + Thiamin [extracellular] → ADP [cytosol] + Phosphate [cytosol] + H+ [cytosol] + Thiamin [cytosol] | several | 7.6.2.p | 1580__SBML_DOTvSBML_DOT__peg_._601 and 1580__SBML_DOTvSBML_DOT__peg_._602 | -
CO2 transporter via diffusion | CO2 [extracellular] ⇌ CO2 [cytosol] | several | - | - | -
Branched chain amino acid:H+ symporter (Isoleucine) | H+ [extracellular] + L-Isoleucine [extracellular] → H+ [cytosol] + L-Isoleucine [cytosol] | several | - | - | -
Pantothenate sodium symporter | PAN [extracellular] + Na+ [extracellular] → PAN [cytosol] + Na+ [cytosol] | several | - | - | -
spermidine transport via ABC system | H2O [cytosol] + ATP [cytosol] + Spermidine [extracellular] → ADP [cytosol] + Phosphate [cytosol] + H+ [cytosol] + Spermidine [cytosol] | several | 3.6.3.31 | - | -
ATP phosphohydrolase (polar-amino-acid-importing) | H2O [cytosol] + ATP [cytosol] + L-Arginine [extracellular] → ADP [cytosol] + Phosphate [cytosol] + L-Arginine [cytosol] + H+ [cytosol] | several | 3.6.3.21, 3.A.1.3.- | - | -
chlorideion transport out via diffusion | Cl- [extracellular] → Cl- [cytosol] | several | - | - | -
L-tryptophan transport in via proton symport | L-Tryptophan [extracellular] + H+ [extracellular] → L-Tryptophan [cytosol] + H+ [cytosol] | several | 2.A.3.1.- | - | -
L-valine transport in via proton symport | H+ [extracellular] + L-Valine [extracellular] → H+ [cytosol] + L-Valine [cytosol] | several | - | - | -
Menaquinone transport | Menaquinone 7 [extracellular] → Menaquinone 7 [cytosol] | several | - | - | -
folate transport via proton simport | H+ [extracellular] + Folate [extracellular] → H+ [cytosol] + Folate [cytosol] | several | - | - | -
propionate transport via diffusion | Propionate [extracellular] → Propionate [cytosol] | several | - | - | -
M-diaminopimelic acid ABC transport | H2O [cytosol] + ATP [cytosol] + meso-2,6-Diaminopimelate [extracellular] → ADP [cytosol] + Phosphate [cytosol] + H+ [cytosol] + meso-2,6-Diaminopimelate [cytosol] | several | 7.4.2.- | - | -
Hexadecanoate transport via proton symport | H+ [extracellular] + Palmitate [extracellular] → H+ [cytosol] + Palmitate [cytosol] | several | - | - | -
Heme transport via ABC system | H2O [cytosol] + ATP [cytosol] + Heme [extracellular] → ADP [cytosol] + Phosphate [cytosol] + Heme [cytosol] + H+ [cytosol] | several | - | - | -
calcium transport in/out via proton antiporter | Ca2+ [extracellular] + H+ [cytosol] → Ca2+ [cytosol] + H+ [extracellular] | several | 2.A.19.-.- | - | -
Transport of putrescine, extracellular | H+ [extracellular] + Putrescine [extracellular] → H+ [cytosol] + Putrescine [cytosol] | several | - | - | -
Octadecanoate transport via proton symport | H+ [extracellular] + ocdca [extracellular] → H+ [cytosol] + ocdca [cytosol] | several | - | - | -
Copper transport via ABC system | H2O [cytosol] + ATP [cytosol] + Cu2+ [extracellular] → ADP [cytosol] + Phosphate [cytosol] + Cu2+ [cytosol] + H+ [cytosol] | several | - | 1580__SBML_DOTvSBML_DOT__peg_._2360 or 1580__SBML_DOTvSBML_DOT__peg_._2364 or 1580__SBML_DOTvSBML_DOT__peg_._2738 | -
Copper-transporting ATPase | H2O [cytosol] + ATP [cytosol] + Cu2+ [cytosol] → ADP [cytosol] + Phosphate [cytosol] + Cu2+ [extracellular] + H+ [cytosol] | several | 3.6.3.-, 3.6.3.4, 3.A.3.-.- | 1580__SBML_DOTvSBML_DOT__peg_._2360 or 1580__SBML_DOTvSBML_DOT__peg_._2364 or 1580__SBML_DOTvSBML_DOT__peg_._2738 | -
Mg2+-importing ATPase | H2O [cytosol] + ATP [cytosol] + Mg [extracellular] → ADP [cytosol] + Phosphate [cytosol] + H+ [cytosol] + Mg [cytosol] | several | 3.6.3.2, 7.2.2.m | - | -
magnesium transport in/out via permease (no H+) | Mg [cytosol] ⇌ Mg [extracellular] | several | 1.A.35.-.- | 1580__SBML_DOTvSBML_DOT__peg_._2317 or 1580__SBML_DOTvSBML_DOT__peg_._300 | -